L-arginine biosynthesis I (via L-ornithine) in Phocaeicola plebeius DSM 17135
Subsystem of Generated by homology with MetaCyc database (JunGeng/Microbiota-D3), a genome-scale metabolic model of Phocaeicola plebeius DSM 17135. It holds 3 reactions and 3 genes.

1. arginosuccinate synthetase;argininosuccinate synthase (ARGSUCCINSYN-RXN), EC 6.3.4.5
   ATP + L-aspartate + L-citrulline -> AMP + L-arginino-succinate + diphosphate + H+  (system)
   Genes: BACPLE_RS17430 [WP_007564380.1]

2. argininosuccinate lyase;argininosuccinase (ARGSUCCINLYA-RXN), EC 4.3.2.1
   L-arginino-succinate <-> L-arginine + fumarate  (system)
   Genes: argH [WP_040312446.1]

3. carbamoyl phosphate synthase;carbamoyl-phosphate synthetase;carbamoyl phosphate synthetase;glutamine-dependent carbamoyl-phosphate synthase;carbamoyl-phosphate synthase (glutamine-hydrolysing) (CARBPSYN-RXN), EC 6.3.5.5
   2 ATP + L-glutamine + hydrogencarbonate + H2O -> 2 ADP + carbamoyl phosphate + L-glutamate + 2 H+ + phosphate  (system)
   Genes: carB [WP_007559734.1] or carB [WP_007563805.1]